One subsystem of Path2Models BMID000000142091, a genome-scale metabolic model of Natronobacterium gregoryi (strain ATCC 43098 / CCM 3738 / NCIMB 2189 / SP2): 1 reaction and 1 gene.
The model assigns no subsystems; reactions are grouped by the KEGG pathway of their KEGG reaction, so a group may be only a fragment of its pathway. Arrows are two-way because the pipeline did not curate directions.

reaction | equation | compartment | EC | gene rule | PMID
3,4-Dihydroxy-L-phenylalanine carboxy-lyase | H(+) + L-dopa zwitterion ⇌ CO(2) + dopamine | intracellular | 4.1.1.25, 4.1.1.28 | mfnA | -

Subsystem: Betalain biosynthesis